One subsystem of MGYG000308428.gff (ParkinsonLab/ChickenGIT_modeling), a genome-scale metabolic model of an organism or community that the file does not name: 7 reactions and 1 gene.

reaction | equation | compartment | EC | gene rule | PMID
Phenyllactate:NAD+ oxidoreductase | NAD + PLCT <=> H+ + NADH + Phenylpyruvate | cytosol | 1.1.1.110, 1.1.1.222 | MGYG000308428_58_16305_17240 | -
Phenyllactate:NADP+ oxidoreductase | NADP + PLCT <=> H+ + NADPH + Phenylpyruvate | cytosol | 1.1.1.110, 1.1.1.222 | MGYG000308428_58_16305_17240 | -
Indolelactate:NAD+ oxidoreductase | NAD + Indolelactate <=> H+ + NADH + Indolepyruvate | cytosol | 1.1.1.110, 1.1.1.222 | MGYG000308428_58_16305_17240 | -
4-hydroxyphenyllactate:NAD+ oxidoreductase | NAD + HPL <=> H+ + NADH + p-hydroxyphenylpyruvate | cytosol | 1.1.1.110, 1.1.1.222 | MGYG000308428_58_16305_17240 | -
(R)-3-(4-hydroxyphenyl)lactate:NAD+ 2-oxidoreductase | NAD + (R)-3-(4-Hydroxyphenyl)lactate <=> H+ + NADH + p-hydroxyphenylpyruvate | cytosol | 1.1.1.110, 1.1.1.222 | MGYG000308428_58_16305_17240 | -
4-Hydroxyphenyllactate:NADP+ oxidoreductase | NADP + HPL <=> H+ + NADPH + p-hydroxyphenylpyruvate | cytosol | 1.1.1.110, 1.1.1.222 | MGYG000308428_58_16305_17240 | -
(R)-3-(4-hydroxyphenyl)lactate:NADP+ 2-oxidoreductase | NADP + (R)-3-(4-Hydroxyphenyl)lactate <=> H+ + NADPH + p-hydroxyphenylpyruvate | cytosol | 1.1.1.110, 1.1.1.222 | MGYG000308428_58_16305_17240 | -

Subsystem: L-tryptophan degradation IV (via indole-3-lactate)